Pathway: Lipoic acid metabolism - Azotobacter vinelandii CA6
KEGG pathway avd00785
Organism: Azotobacter vinelandii CA6 (Prokaryotes > Bacteria > other Gammaproteobacteria > Azotobacter)
Projected from a reference pathway through KEGG orthologs, so not all of it need apply to this organism.
Class: Metabolism > Metabolism of cofactors and vitamins

[Pyruvate oxidation, pyruvate => acetyl-CoA (module M00307, complete in this genome)]
Step 1: Pyruvate + Thiamin diphosphate => 2-(alpha-Hydroxyethyl)thiamine diphosphate. Pyruvate + Thiamin diphosphate <=> 2-(alpha-Hydroxyethyl)thiamine diphosphate + CO2 (R00014, EC 1.2.4.1). Catalysed by pyruvate dehydrogenase E1 component subunit alpha: pdhA (AvCA6_46170); pyruvate dehydrogenase E1 component subunit beta: pdhB (AvCA6_46160); pyruvate dehydrogenase E1 component: aceE (AvCA6_44900).
Step 2: 2-(alpha-Hydroxyethyl)thiamine diphosphate + Enzyme N6-(lipoyl)lysine <=> [Dihydrolipoyllysine-residue acetyltransferase] S-acetyldihydrolipoyllysine + Thiamin diphosphate (R03270, EC 1.2.4.1). Catalysed by pyruvate dehydrogenase E1 component subunit alpha: pdhA; pyruvate dehydrogenase E1 component subunit beta: pdhB; pyruvate dehydrogenase E1 component: aceE.
Step 3: [Dihydrolipoyllysine-residue acetyltransferase] S-acetyldihydrolipoyllysine => Acetyl-CoA + Enzyme N6-(dihydrolipoyl)lysine. Acetyl-CoA + Enzyme N6-(dihydrolipoyl)lysine <=> CoA + [Dihydrolipoyllysine-residue acetyltransferase] S-acetyldihydrolipoyllysine (R02569, EC 2.3.1.12). Catalysed by pyruvate dehydrogenase E2 component (dihydrolipoyllysine-residue acetyltransferase): acoC (AvCA6_41750), aceF (AvCA6_44910).
  Alternative to steps 1-3: Pyruvate => Acetyl-CoA. Pyruvate + CoA + NAD+ <=> Acetyl-CoA + CO2 + NADH + H+ (R00209, EC 1.2.1.104). Catalysed by pyruvate dehydrogenase E1 component subunit alpha: pdhA; pyruvate dehydrogenase E1 component subunit beta: pdhB; pyruvate dehydrogenase E1 component: aceE; dihydrolipoyl dehydrogenase: lpdA (AvCA6_29750); pyruvate dehydrogenase E2 component (dihydrolipoyllysine-residue acetyltransferase): acoC, aceF.
Step 4: Enzyme N6-(dihydrolipoyl)lysine <=> Enzyme N6-(lipoyl)lysine. Enzyme N6-(dihydrolipoyl)lysine + NAD+ <=> Enzyme N6-(lipoyl)lysine + NADH + H+ (R07618, EC 1.8.1.4). Catalysed by dihydrolipoyl dehydrogenase: lpdA.

[Lipoic acid biosynthesis, plants and bacteria, octanoyl-ACP => dihydrolipoyl-E2/H (module M00881, complete in this genome)]
Step 1: Octanoyl-[acp] => [Lipoyl-carrier protein E2]-N6-octanoyl-L-lysine. Octanoyl-[acp] + Lipoyl-carrier protein E2 <=> [Lipoyl-carrier protein E2]-N6-octanoyl-L-lysine + Acyl-carrier protein (R12427, EC 2.3.1.181). Catalysed by lipoyl(octanoyl) transferase: lipB (AvCA6_08450).
Step 2: [Lipoyl-carrier protein E2]-N6-octanoyl-L-lysine => Enzyme N6-(dihydrolipoyl)lysine. [Lipoyl-carrier protein E2]-N6-octanoyl-L-lysine + [Fe-S] cluster scaffold protein carrying a [4Fe-4S]2+ cluster + 2 S-Adenosyl-L-methionine + 2 Reduced [2Fe-2S] ferredoxin + 8 H+ <=> Enzyme N6-(dihydrolipoyl)lysine + [Fe-S] cluster scaffold protein + 2 Hydrogen sulfide + 4 Fe2+ + 2 L-Methionine + 2 5'-Deoxyadenosine + 2 Oxidized [2Fe-2S] ferredoxin (R12423, EC 2.8.1.8). Catalysed by lipoyl synthase: lipA (AvCA6_08460).
Step 3: From the substrate of step 1: Octanoyl-[acp] => [Glycine cleavage system H]-N6-octanoyl-L-lysine. Octanoyl-[acp] + Glycine cleavage system H <=> [Glycine cleavage system H]-N6-octanoyl-L-lysine + Acyl-carrier protein (R12428, EC 2.3.1.181). Catalysed by lipoyl(octanoyl) transferase: lipB.
Step 4: [Glycine cleavage system H]-N6-octanoyl-L-lysine => Dihydrolipoylprotein. [Glycine cleavage system H]-N6-octanoyl-L-lysine + [Fe-S] cluster scaffold protein carrying a [4Fe-4S]2+ cluster + 2 S-Adenosyl-L-methionine + 2 Reduced [2Fe-2S] ferredoxin + 8 H+ <=> Dihydrolipoylprotein + [Fe-S] cluster scaffold protein + 2 Hydrogen sulfide + 4 Fe2+ + 2 L-Methionine + 2 5'-Deoxyadenosine + 2 Oxidized [2Fe-2S] ferredoxin (R12424, EC 2.8.1.8). Catalysed by lipoyl synthase: lipA.

[Glycine cleavage system (module M00621, complete in this genome)]
Step 1: Glycine + Lipoylprotein <=> [Protein]-S8-aminomethyldihydrolipoyllysine + CO2 (R03425, EC 1.4.4.2). Catalysed by glycine cleavage system P protein (glycine dehydrogenase): gcvP1 (AvCA6_47260), gcvP2 (AvCA6_26020).
Step 2: [Protein]-S8-aminomethyldihydrolipoyllysine + Tetrahydrofolate <=> Dihydrolipoylprotein + 5,10-Methylenetetrahydrofolate + Ammonia (R04125, EC 2.1.2.10). Catalysed by glycine cleavage system T protein (aminomethyltransferase): gcvT (AvCA6_47280), gcvT2 (AvCA6_31840), gcvT3 (AvCA6_26050).
Step 3: Dihydrolipoylprotein <=> Lipoylprotein. Dihydrolipoylprotein + NAD+ <=> Lipoylprotein + NADH + H+ (R03815, EC 1.8.1.4). Catalysed by dihydrolipoyl dehydrogenase: lpdA.
Step 4: From the substrate of step 2: Glycine + Tetrahydrofolate => Ammonia + 5,10-Methylenetetrahydrofolate. Glycine + Tetrahydrofolate + NAD+ <=> 5,10-Methylenetetrahydrofolate + Ammonia + CO2 + NADH + H+ (R01221, EC 1.4.1.27). Catalysed by glycine cleavage system P protein (glycine dehydrogenase): gcvP1, gcvP2; dihydrolipoyl dehydrogenase: lpdA; glycine cleavage system T protein (aminomethyltransferase): gcvT, gcvT2, gcvT3; glycine cleavage system H protein: gcvH (AvCA6_47270).

[Further reactions]
  Links Enzyme N6-(dihydrolipoyl)lysine + 2-Methylpropanoyl-CoA and [Dihydrolipoyllysine-residue (2-methylpropanoyl)transferase] S-(2-methylpropanoyl)dihydrolipoyllysine. 2-Methylpropanoyl-CoA + Enzyme N6-(dihydrolipoyl)lysine <=> CoA + [Dihydrolipoyllysine-residue (2-methylpropanoyl)transferase] S-(2-methylpropanoyl)dihydrolipoyllysine (R02662, EC 2.3.1.168). Catalysed by 2-oxoisovalerate dehydrogenase E2 component (dihydrolipoyl transacylase): AvCA6_10790.
  Links Enzyme N6-(dihydrolipoyl)lysine + (S)-2-Methylbutanoyl-CoA and [Dihydrolipoyllysine-residue (2-methylpropanoyl)transferase] S-(2-methylbutanoyl)dihydrolipoyllysine. (S)-2-Methylbutanoyl-CoA + Enzyme N6-(dihydrolipoyl)lysine <=> CoA + [Dihydrolipoyllysine-residue (2-methylpropanoyl)transferase] S-(2-methylbutanoyl)dihydrolipoyllysine (R03174, EC 2.3.1.168). Catalysed by 2-oxoisovalerate dehydrogenase E2 component (dihydrolipoyl transacylase): AvCA6_10790.
  Links Enzyme N6-(dihydrolipoyl)lysine + 3-Methylbutanoyl-CoA and [Dihydrolipoyllysine-residue (2-methylpropanoyl)transferase] S-(3-methylbutanoyl)dihydrolipoyllysine. 3-Methylbutanoyl-CoA + Enzyme N6-(dihydrolipoyl)lysine <=> CoA + [Dihydrolipoyllysine-residue (2-methylpropanoyl)transferase] S-(3-methylbutanoyl)dihydrolipoyllysine (R04097, EC 2.3.1.168). Catalysed by 2-oxoisovalerate dehydrogenase E2 component (dihydrolipoyl transacylase): AvCA6_10790.
  2-Oxoglutarate + Thiamin diphosphate => 3-Carboxy-1-hydroxypropyl-ThPP. 2-Oxoglutarate + Thiamin diphosphate <=> 3-Carboxy-1-hydroxypropyl-ThPP + CO2 (R00621, EC 1.2.4.2). Catalysed by 2-oxoglutarate dehydrogenase E1 component: sucA (AvCA6_29770).
  3-Carboxy-1-hydroxypropyl-ThPP + Enzyme N6-(lipoyl)lysine <=> [Dihydrolipoyllysine-residue succinyltransferase] S-succinyldihydrolipoyllysine + Thiamin diphosphate (R03316, EC 1.2.4.2). Catalysed by 2-oxoglutarate dehydrogenase E1 component: sucA.
  Links Thiamin diphosphate + 3-Methyl-2-oxobutanoic acid and 2-Methyl-1-hydroxypropyl-ThPP. 3-Methyl-2-oxobutanoic acid + Thiamin diphosphate <=> 2-Methyl-1-hydroxypropyl-ThPP + CO2 (R07599, EC 1.2.4.4). Catalysed by 2-oxoisovalerate dehydrogenase E1 component subunit alpha: AvCA6_10770; 2-oxoisovalerate dehydrogenase E1 component subunit beta: AvCA6_10780.
  Links 2-Methyl-1-hydroxypropyl-ThPP + Enzyme N6-(lipoyl)lysine and Thiamin diphosphate + [Dihydrolipoyllysine-residue (2-methylpropanoyl)transferase] S-(2-methylpropanoyl)dihydrolipoyllysine. 2-Methyl-1-hydroxypropyl-ThPP + Enzyme N6-(lipoyl)lysine <=> [Dihydrolipoyllysine-residue (2-methylpropanoyl)transferase] S-(2-methylpropanoyl)dihydrolipoyllysine + Thiamin diphosphate (R07600, EC 1.2.4.4). Catalysed by 2-oxoisovalerate dehydrogenase E1 component subunit alpha: AvCA6_10770; 2-oxoisovalerate dehydrogenase E1 component subunit beta: AvCA6_10780.
  Links Thiamin diphosphate + 4-Methyl-2-oxopentanoate and 3-Methyl-1-hydroxybutyl-ThPP. 4-Methyl-2-oxopentanoate + Thiamin diphosphate <=> 3-Methyl-1-hydroxybutyl-ThPP + CO2 (R07601, EC 1.2.4.4). Catalysed by 2-oxoisovalerate dehydrogenase E1 component subunit alpha: AvCA6_10770; 2-oxoisovalerate dehydrogenase E1 component subunit beta: AvCA6_10780.
  Links 3-Methyl-1-hydroxybutyl-ThPP + Enzyme N6-(lipoyl)lysine and Thiamin diphosphate + [Dihydrolipoyllysine-residue (2-methylpropanoyl)transferase] S-(3-methylbutanoyl)dihydrolipoyllysine. 3-Methyl-1-hydroxybutyl-ThPP + Enzyme N6-(lipoyl)lysine <=> [Dihydrolipoyllysine-residue (2-methylpropanoyl)transferase] S-(3-methylbutanoyl)dihydrolipoyllysine + Thiamin diphosphate (R07602, EC 1.2.4.4). Catalysed by 2-oxoisovalerate dehydrogenase E1 component subunit alpha: AvCA6_10770; 2-oxoisovalerate dehydrogenase E1 component subunit beta: AvCA6_10780.
  Links Thiamin diphosphate + (S)-3-Methyl-2-oxopentanoic acid and 2-Methyl-1-hydroxybutyl-ThPP. (S)-3-Methyl-2-oxopentanoic acid + Thiamin diphosphate <=> 2-Methyl-1-hydroxybutyl-ThPP + CO2 (R07603, EC 1.2.4.4). Catalysed by 2-oxoisovalerate dehydrogenase E1 component subunit alpha: AvCA6_10770; 2-oxoisovalerate dehydrogenase E1 component subunit beta: AvCA6_10780.
  Links 2-Methyl-1-hydroxybutyl-ThPP + Enzyme N6-(lipoyl)lysine and Thiamin diphosphate + [Dihydrolipoyllysine-residue (2-methylpropanoyl)transferase] S-(2-methylbutanoyl)dihydrolipoyllysine. 2-Methyl-1-hydroxybutyl-ThPP + Enzyme N6-(lipoyl)lysine <=> [Dihydrolipoyllysine-residue (2-methylpropanoyl)transferase] S-(2-methylbutanoyl)dihydrolipoyllysine + Thiamin diphosphate (R07604, EC 1.2.4.4). Catalysed by 2-oxoisovalerate dehydrogenase E1 component subunit alpha: AvCA6_10770; 2-oxoisovalerate dehydrogenase E1 component subunit beta: AvCA6_10780.
  [Dihydrolipoyllysine-residue succinyltransferase] S-glutaryldihydrolipoyllysine => Enzyme N6-(dihydrolipoyl)lysine + Glutaryl-CoA. Glutaryl-CoA + Enzyme N6-(dihydrolipoyl)lysine <=> CoA + [Dihydrolipoyllysine-residue succinyltransferase] S-glutaryldihydrolipoyllysine (R02571, EC 2.3.1.61). Catalysed by 2-oxoglutarate dehydrogenase E2 component (dihydrolipoamide succinyltransferase): sucB (AvCA6_29760).
  [Dihydrolipoyllysine-residue succinyltransferase] S-succinyldihydrolipoyllysine => Succinyl-CoA + Enzyme N6-(dihydrolipoyl)lysine. Succinyl-CoA + Enzyme N6-(dihydrolipoyl)lysine <=> CoA + [Dihydrolipoyllysine-residue succinyltransferase] S-succinyldihydrolipoyllysine (R02570, EC 2.3.1.61). Catalysed by 2-oxoglutarate dehydrogenase E2 component (dihydrolipoamide succinyltransferase): sucB.

[Modules complete in this genome]
  Glycine cleavage system (M00621)
  Pyruvate oxidation, pyruvate => acetyl-CoA (M00307)
  Lipoic acid biosynthesis, plants and bacteria, octanoyl-ACP => dihydrolipoyl-E2/H (M00881)
